Ecoli_WT_Glc (lasillje/MSC-Thermo): Membrane Lipid Metabolism
Organism: an organism or community that the file does not name
12 reactions.
The model file names no subsystems; reactions are grouped by the subsystem or pathway that their identifiers have in BiGG, VMH, KEGG or MetaCyc, so a group may be only a fragment of its pathway.

1. Acetyl-CoA ACP transacylase, EC 2.3.1.-, 2.3.1.179, 2.3.1.180
   Acetyl-CoA + ACP + 20 H+ <-> Acetyl-ACP + CoA  (cytosol)

2. Beta-ketoacyl-ACP synthase, EC 2.3.1.-, 2.3.1.179, 2.3.1.180
   Acetyl-ACP + Malonyl-[acyl-carrier protein] + H2O <-> ACP + Acetoacetyl-ACP + co2tot + 20 H+  (cytosol)

3. Fatty acid biosynthesis (n-C12:0)
   Acetoacetyl-ACP + 4 Malonyl-[acyl-carrier protein] + 10 NADPH <-> 4 ACP + 4 co2tot + Dodecanoyl-ACP (n-C12:0ACP) + H2O + 10 NADP+ + 70 H+  (cytosol)

4. Fatty acid biosynthesis (n-C14:0)
   Acetoacetyl-ACP + 5 Malonyl-[acyl-carrier protein] + 12 NADPH <-> 5 ACP + 5 co2tot + H2O + Myristoyl-ACP (n-C14:0ACP) + 12 NADP+ + 88 H+  (cytosol)

5. Fatty acid biosynthesis (n-C14:1)
   Acetoacetyl-ACP + 5 Malonyl-[acyl-carrier protein] + 11 NADPH <-> 5 ACP + 5 co2tot + H2O + 11 NADP+ + Cis-tetradec-7-enoyl-[acyl-carrier protein] (n-C14:1) + 89 H+  (cytosol)

6. Fatty acid biosynthesis (n-C16:0)
   Acetoacetyl-ACP + 6 Malonyl-[acyl-carrier protein] + 14 NADPH <-> 6 ACP + 6 co2tot + H2O + 14 NADP+ + Palmitoyl-ACP (n-C16:0ACP) + 106 H+  (cytosol)

7. Fatty acid biosynthesis (n-C16:1)
   Acetoacetyl-ACP + 6 Malonyl-[acyl-carrier protein] + 13 NADPH <-> 6 ACP + 6 co2tot + H2O + Cis-hexadec-9-enoyl-[acyl-carrier protein] (n-C16:1) + 13 NADP+ + 107 H+  (cytosol)

8. Fatty acid biosynthesis (n-C18:1)
   Acetoacetyl-ACP + 7 Malonyl-[acyl-carrier protein] + 15 NADPH <-> 7 ACP + 7 co2tot + H2O + 15 NADP+ + Cis-octadec-11-enoyl-[acyl-carrier protein] (n-C18:1) + 125 H+  (cytosol)

9. 3-hydroxy-myristoyl-ACP synthesis
   Dodecanoyl-ACP (n-C12:0ACP) + Malonyl-[acyl-carrier protein] + NADPH + H2O <-> (R)-3-Hydroxytetradecanoyl-[acyl-carrier protein] + ACP + co2tot + NADP+ + 19 H+  (cytosol)

10. Malonyl-CoA-ACP transacylase, EC 2.3.1.-, 2.3.1.0, 2.3.1.39
   ACP + Malonyl CoA C24H33N7O19P3S + 20 H+ <-> CoA + Malonyl-[acyl-carrier protein]  (cytosol)

11. Beta-ketoacyl-ACP synthase (2), EC 2.3.1.180
   Acetyl-CoA + Malonyl-[acyl-carrier protein] + H2O <-> Acetoacetyl-ACP + co2tot + CoA  (cytosol)

12. Malonyl-ACP decarboxylase, EC 2.3.1, 4.1.1.87
   Malonyl-[acyl-carrier protein] + H2O <-> Acetyl-ACP + co2tot  (cytosol)